Lipids in Bacillus jeddahensis JCE
Subsystem of EMBL GEMs Bacillus jeddahensis JCE, a genome-scale metabolic model of Bacillus jeddahensis JCE. It holds 6 reactions and 7 genes.
The model file names no subsystems; reactions are grouped by the subsystem or pathway that their identifiers have in BiGG, VMH, KEGG or MetaCyc, so a group may be only a fragment of its pathway.

- Acetyl-CoA + Decanoyl CoA <=> 3-Oxododecanoyl-CoA + CoA in the cytosol. Acetyl CoA C acyltransferase  decanoyl CoA (EC 2.3.1.16), encoded by WP_040203956.1.
- Acetyl-CoA + Dodecanoyl CoA n C120CoA <=> 3-Oxotetradecanoyl-CoA + CoA in the cytosol. Acetyl CoA C acyltransferase  dodecanoyl CoA, encoded by WP_040203956.1.
- O2 + 2 2-Methylbutanoyl-CoA => 2 H2O + 2 Trans-2-Methylbut-2-enoyl-CoA in the cytosol. Acyl CoA dehydrogenase  2 methylbutnoyl CoA (EC 1.3.99.2), encoded by WP_040203954.1 or WP_040207969.1 or WP_040208688.1.
- NAD+ + Decanoyl CoA <=> Trans-Dec-2-enoyl-CoA + H+ + NADH in the cytosol. Acyl CoA dehydrogenase  decanoyl CoA (EC 1.1.1, 1.3.99.3), encoded by WP_040206928.1 or WP_040206929.1.
- NAD+ + Dodecanoyl CoA n C120CoA <=> H+ + NADH + Trans Dodec 2 enoyl CoA in the cytosol. Acyl CoA dehydrogenase  dodecanoyl CoA, encoded by WP_040206928.1 or WP_040206929.1.
- NAD+ + 3-Hydroxy-2-methylpropanoate => H+ + NADH + S Methylmalonate semialdehyde in the cytosol. 3 hydroxyacyl CoA dehydrogenase, encoded by WP_040204002.1.

Genes: WP_040203956.1, WP_040203954.1, WP_040207969.1, WP_040208688.1, WP_040206928.1, WP_040206929.1, WP_040204002.1